Pyrimidine metabolism in Saccharomyces cerevisiae
Subsystem of Saccharomyces cerevisiae-M-839.6428285154557 (SandraCastilloPriego/CarveFungi), a genome-scale metabolic model of Saccharomyces cerevisiae. It holds 49 reactions and 20 genes.
The model file names no subsystems; reactions are grouped by the subsystem or pathway that their identifiers have in BiGG, VMH, KEGG or MetaCyc, so a group may be only a fragment of its pathway.

reaction | equation | compartment | EC | gene rule | PMID
UF01138_C: UMP:diphosphate phospho-D-ribosyltransferase (2.4.2.9) | 5-O-phosphonato-alpha-D-ribofuranosyl diphosphate(5-) + uracil → diphosphate(3-) + UMP(2-) | cytosol | 2.4.2.9 | NP_011996.2 | -
UF01123_C: Orotidine-5'-phosphate:diphosphate phospho-D-ribosyl-transferase (2.4.2.10) | orotate + 5-O-phosphonato-alpha-D-ribofuranosyl diphosphate(5-) ⇌ orotidine 5'-phosphate(3-) + diphosphate(3-) | cytosol | 2.4.2.10 | NP_013998.1 or NP_013601.1 or NP_010893.3 | -
UF01887_C: orotidine-5'-phosphate carboxy-lyase (UMP-forming) (4.1.1.23) | H+ + orotidine 5'-phosphate(3-) → CO2 + UMP(2-) | cytosol | 4.1.1.23 | NP_010893.3 | -
UF01413_C: UMP/CMP kinase (2.7.4.14|2.7.4.4) | ATP(4-) + UMP(2-) → ADP(3-) + UDP(3-) | cytosol | 2.7.4.14, 2.7.4.4 | NP_012901.3 | -
UF01461_C: ATP:dTMP phosphotransferase (2.7.4.9|2.7.4.12) | ATP(4-) + dTMP(2-) ⇌ ADP(3-) + dTDP(3-) | cytosol | 2.7.4.9, 2.7.4.12 | NP_012591.1 | -
UF01452_C: ATP:dTDP phosphotransferase (2.7.4.6) | ATP(4-) + dTDP(3-) → ADP(3-) + dTTP(4-) | cytosol | 2.7.4.6 | NP_012856.1 | -
UF01356_C: dTTP:uridine 5'-phosphotransferase (2.7.1.48) | dTTP(4-) + uridine → dTDP(3-) + H+ + UMP(2-) | cytosol | 2.7.1.48 | NP_014409.1 | -
UF01838_C: dTDP phosphohydrolase (3.6.1.5) | dTDP(3-) + H2O → dTMP(2-) + H+ + phosphate | cytosol | 3.6.1.5 | - | -
UF01364_C: dTTP:cytidine 5'-phosphotransferase (2.7.1.48) | cytidine + dTTP(4-) → CMP(2-) + dTDP(3-) + H+ | cytosol | 2.7.1.48 | NP_014409.1 | -
UF01410_C: ATP:CMP phosphotransferase (2.7.4.14|2.7.4.25) | ATP(4-) + CMP(2-) → ADP(3-) + CDP(3-) | cytosol | 2.7.4.14, 2.7.4.25 | NP_012901.3 | -
UF00457_C: 2'-Deoxycytidine diphosphate:oxidized-thioredoxin 2'-oxidoreductase (1.17.4.1) | CDP(3-) + 2 H+ + reduced thioredoxin → dCDP(3-) + H2O + oxidized thioredoxin | cytosol | 1.17.4.1 | NP_012198.3 or NP_010993.1 | -
UF01455_C: ATP:dCDP phosphotransferase (2.7.4.6) | ATP(4-) + dCDP(3-) → ADP(3-) + dCTP(4-) | cytosol | 2.7.4.6 | NP_012856.1 | -
UF01348_C: dCTP:uridine 5'-phosphotransferase (2.7.1.48) | dCTP(4-) + uridine → dCDP(3-) + H+ + UMP(2-) | cytosol | 2.7.1.48 | NP_014409.1 | -
UF01355_C: dCTP:cytidine 5'-phosphotransferase (2.7.1.48) | cytidine + dCTP(4-) → CMP(2-) + dCDP(3-) + H+ | cytosol | 2.7.1.48 | NP_014409.1 | -
UF01643_C: cytidine-5'-monophosphate phosphohydrolase (3.1.3.5|3.1.3.91) | CMP(2-) + H2O → cytidine + phosphate | cytosol | 3.1.3.5, 3.1.3.91 | - | -
UF01349_C: ATP:cytidine 5'-phosphotransferase (2.7.1.48) | ATP(4-) + cytidine → ADP(3-) + CMP(2-) + H+ | cytosol | 2.7.1.48 | NP_014409.1 | -
UF01350_C: GTP:cytidine 5'-phosphotransferase (2.7.1.48) | cytidine + GTP(4-) → CMP(2-) + GDP(3-) + H+ | cytosol | 2.7.1.48 | NP_014409.1 | -
UF01351_C: dATP:cytidine 5'-phosphotransferase (2.7.1.48) | cytidine + dATP(4-) → CMP(2-) + dADP(3-) + H+ | cytosol | 2.7.1.48 | NP_014409.1 | -
UF01352_C: ITP:cytidine 5'-phosphotransferase (2.7.1.48) | cytidine + ITP(4-) → CMP(2-) + H+ + IDP(3-) | cytosol | 2.7.1.48 | NP_014409.1 | -
UF01359_C: UTP:cytidine 5'-phosphotransferase (2.7.1.48) | cytidine + UTP(4-) → CMP(2-) + H+ + UDP(3-) | cytosol | 2.7.1.48 | NP_014409.1 | -
UF00458_C: 2'-Deoxyuridine 5'-diphosphate:oxidized-thioredoxin 2'-oxidoreductase (1.17.4.1) | 2 H+ + reduced thioredoxin + UDP(3-) → dUDP(3-) + H2O + oxidized thioredoxin | cytosol | 1.17.4.1 | NP_012198.3 or NP_010993.1 | -
UF01454_C: ATP:dUDP phosphotransferase (2.7.4.6) | ATP(4-) + dUDP(3-) → ADP(3-) + dUTP(4-) | cytosol | 2.7.4.6 | NP_012856.1 | -
UF01362_C: dUTP:cytidine 5'-phosphotransferase (2.7.1.48) | cytidine + dUTP(4-) → CMP(2-) + dUDP(3-) + H+ | cytosol | 2.7.1.48 | NP_014409.1 | -
UF01365_C: dUTP:uridine 5'-phosphotransferase (2.7.1.48) | dUTP(4-) + uridine → dUDP(3-) + H+ + UMP(2-) | cytosol | 2.7.1.48 | NP_014409.1 | -
UF01830_C: dUTP nucleotidohydrolase (3.6.1.9|3.6.1.19|3.6.1.23) | dUTP(4-) + H2O → dUMP(2-) + H+ + diphosphate(3-) | cytosol | 3.6.1.9, 3.6.1.19, 3.6.1.23 | NP_009811.3 | -
UF00841_C: 5.10-Methylenetetrahydrofolate:dUMP C-methyltransferase (2.1.1.45) | dUMP(2-) + (6R)-5,10-methylenetetrahydrofolate(2-) → dihydrofolate(2-) + dTMP(2-) | cytosol | 2.1.1.45 | NP_014717.2 | -
UF01446_C: ATP:dUMP phosphotransferase (2.7.4.4|2.7.4.9) | ATP(4-) + dUMP(2-) → ADP(3-) + dUDP(3-) | cytosol | 2.7.4.4, 2.7.4.9 | NP_012591.1 | -
UF00813_C: NADPH:oxidized-thioredoxin oxidoreductase (1.8.1.9) | NADPH(4-) + oxidized thioredoxin → H+ + NADP(3-) + reduced thioredoxin | cytosol | 1.8.1.9 | NP_010640.1 | -
UF01450_C: ATP:UDP phosphotransferase (2.7.4.6) | ATP(4-) + UDP(3-) → ADP(3-) + UTP(4-) | cytosol | 2.7.4.6 | NP_012856.1 | -
UF01354_C: UTP:uridine 5'-phosphotransferase (2.7.1.48) | uridine + UTP(4-) → H+ + UDP(3-) + UMP(2-) | cytosol | 2.7.1.48 | NP_014409.1 | -
UF01844_C: UDP phosphohydrolase (3.6.1.5|3.6.1.6) | H2O + UDP(3-) → H+ + phosphate + UMP(2-) | cytosol | 3.6.1.5, 3.6.1.6 | - | -
UF01843_C: UTP phosphohydrolase (3.6.1.5|3.6.1.39) | H2O + UTP(4-) → H+ + phosphate + UDP(3-) | cytosol | 3.6.1.5, 3.6.1.39 | - | -
UF02376_C: UTP:L-glutamine amido-ligase (ADP-forming) (6.3.4.2) | ATP(4-) + L-glutamine zwitterion + H2O + UTP(4-) → ADP(3-) + CTP(4-) + L-glutamate + 2 H+ + phosphate | cytosol | 6.3.4.2 | NP_012637.4 or NP_009514.1 | -
UF01841_C: CDP phosphohydrolase (3.6.1.5) | CTP(4-) + H2O → CDP(3-) + H+ + phosphate | cytosol | 3.6.1.5 | - | -
UF01451_C: ATP:CDP phosphotransferase (2.7.4.6) | ATP(4-) + CDP(3-) → ADP(3-) + CTP(4-) | cytosol | 2.7.4.6 | NP_012856.1 | -
UF01837_C: CDP phosphohydrolase (3.6.1.5) | CDP(3-) + H2O → CMP(2-) + H+ + phosphate | cytosol | 3.6.1.5 | - | -
UF01363_C: dGTP:cytidine 5'-phosphotransferase (2.7.1.48) | cytidine + dGTP(4-) → CMP(2-) + dGDP(3-) + H+ | cytosol | 2.7.1.48 | NP_014409.1 | -
UF01805_C: Cytidine aminohydrolase (3.5.4.5) | cytidine + H2O + H+ → ammonium + uridine | cytosol | 3.5.4.5 | NP_013346.1 | -
UF01353_C: dGTP:uridine 5'-phosphotransferase (2.7.1.48) | dGTP(4-) + uridine → dGDP(3-) + H+ + UMP(2-) | cytosol | 2.7.1.48 | NP_014409.1 | -
UF01357_C: ITP:uridine 5'-phosphotransferase (2.7.1.48) | ITP(4-) + uridine → H+ + IDP(3-) + UMP(2-) | cytosol | 2.7.1.48 | NP_014409.1 | -
UF01358_C: dATP:uridine 5'-phosphotransferase (2.7.1.48) | dATP(4-) + uridine → dADP(3-) + H+ + UMP(2-) | cytosol | 2.7.1.48 | NP_014409.1 | -
UF01360_C: ATP:uridine 5'-phosphotransferase (2.7.1.48) | ATP(4-) + uridine → ADP(3-) + H+ + UMP(2-) | cytosol | 2.7.1.48 | NP_014409.1 | -
UF01361_C: GTP:uridine 5'-phosphotransferase (2.7.1.48) | GTP(4-) + uridine → GDP(3-) + H+ + UMP(2-) | cytosol | 2.7.1.48 | NP_014409.1 | -
UF01842_C: dTTP nucleotidohydrolase (3.6.1.5) | dTTP(4-) + H2O → dTDP(3-) + H+ + phosphate | cytosol | 3.6.1.5 | - | -
UF02108_C: uracil hydro-lyase (adding D-ribose 5-phosphate pseudouridine-5'-phosphate-forming) (4.2.1.70) | aldehydo-D-ribose 5-phosphate(2-) + uracil → H2O + pseudouridine 5'-phosphate(2-) | cytosol | 4.2.1.70, 5.4.99.-, 5.4.99.25, 5.4.99.44, 5.4.99.45 | NP_015112.1 | -
UF02386_C: HCO3-:L-glutamine amido-ligase (ADP-forming. carbamate-phosphorylating) (6.3.5.5) | 2 ATP(4-) + L-glutamine zwitterion + H2O + hydrogencarbonate → 2 ADP(3-) + carbamoyl phosphate(2-) + L-glutamate + 2 H+ + phosphate | cytosol | 6.3.5.5 | NP_012405.2 | -
UF00860_C: carbamoyl-phosphate:L-aspartate carbamoyltransferase (2.1.3.2) | L-aspartate + carbamoyl phosphate(2-) → N-carbamoyl-L-aspartate(2-) + H+ + phosphate | cytosol | 2.1.3.2 | NP_012405.2 | -
UF01785_C: (S)-dihydroorotate amidohydrolase (3.5.2.3) | N-carbamoyl-L-aspartate(2-) + H+ ⇌ (S)-dihydroorotate + H2O | cytosol | 3.5.2.3 | NP_013524.1 | -
UF00717_C: (S)-dihydroorotate:quinone oxidoreductase (1.3.98.1) | (S)-dihydroorotate + fumarate(2-) → orotate + succinate(2-) | cytosol | 1.3.98.1 | NP_012706.1 | -

Genes: NP_012198.3, NP_010993.1, NP_012706.1, NP_010640.1, NP_014717.2, NP_012405.2, NP_013998.1, NP_013601.1, NP_010893.3, NP_011996.2, NP_014409.1, NP_012901.3, NP_012591.1, NP_012856.1, NP_013524.1, NP_013346.1, NP_009811.3, NP_015112.1, NP_012637.4, NP_009514.1